# Cardiolipin Biosynthesis CL(20:2(11Z,14Z)/18:1(9Z)/14:0/20:2(11Z,14Z)) (PW242253)

Organism: Homo sapiens
Category: Metabolic

## Description
Cardiolipin (CL) is an important component of the inner mitochondrial membrane where it constitutes about 20% of the total lipid composition. It is essential for the optimal function of numerous enzymes that are involved in mitochondrial energy metabolism (Wikipedia). Cardiolipin biosynthesis occurs mainly in the mitochondria, but there also exists an alternative synthesis route for CDP-diacylglycerol that takes place in the endoplasmic reticulum. This second route may supplement this pathway. All membrane-localized enzymes are coloured dark green in the image. First, dihydroxyacetone phosphate (or glycerone phosphate) from glycolysis is used by the cytosolic enzyme glycerol-3-phosphate dehydrogenase [NAD(+)] to synthesize sn-glycerol 3-phosphate. Second, the mitochondrial outer membrane enzyme glycerol-3-phosphate acyltransferase esterifies an acyl-group to the sn-1 position of sn-glycerol 3-phosphate to form 1-acyl-sn-glycerol 3-phosphate (lysophosphatidic acid or LPA). Third, the enzyme 1-acyl-sn-glycerol-3-phosphate acyltransferase converts LPA into phosphatidic acid (PA or 1,2-diacyl-sn-glycerol 3-phosphate) by esterifying an acyl-group to the sn-2 position of the glycerol backbone. PA is then transferred to the inner mitochondrial membrane to continue cardiolipin synthesis. Fourth, magnesium-dependent phosphatidate cytidylyltransferase catalyzes the conversion of PA into CDP-diacylglycerol. Fifth, CDP-diacylglycerol--glycerol-3-phosphate 3-phosphatidyltransferase synthesizes phosphatidylglycerophosphate (PGP). Sixth, phosphatidylglycerophosphatase and protein-tyrosine phosphatase dephosphorylates PGP to form phosphatidylglycerol (PG). Last, cardiolipin synthase catalyzes the synthesis of cardiolipin by transferring a phosphatidyl group from a second CDP-diacylglycerol to PG. It requires a divalent metal cation cofactor.

## Proteins
Glycerol-3-phosphate dehydrogenase [NAD(+)], cytoplasmic (GPD1, P21695); 1-Acyl-sn-glycerol-3-phosphate acyltransferase epsilon (AGPAT5, Q9NUQ2); Phosphatidate cytidylyltransferase 2 (CDS2, O95674); CDP-diacylglycerol--glycerol-3-phosphate 3-phosphatidyltransferase, mitochondrial (PGS1, Q32NB8); Phosphatidylglycerophosphatase and protein-tyrosine phosphatase 1 (PTPMT1, Q8WUK0); Cardiolipin synthase (CRLS1, Q9UJA2); Glycerol-3-phosphate acyltransferase

## Genes in the diagram
GPAM

## Metabolites
Coenzyme A; Cytidine monophosphate; Cytidine triphosphate; Dihydroxyacetone phosphate; Eicosadienoyl-CoA; Glycerol 3-phosphate; Hydrogen Ion; LysoPA(20:2(11Z,14Z)/0:0); NAD; NADH; Oleoyl-CoA; PA(20:2(11Z,14Z)/18:1(9Z)); PG(16:0/16:0); Phosphate; Pyrophosphate; Water

## Reactions among these elements
1. Dihydroxyacetone phosphate + NADH => Glycerol 3-phosphate + NAD; enzyme: Glycerol-3-phosphate dehydrogenase [NAD(+)], cytoplasmic (GPD1)
2. Eicosadienoyl-CoA + Glycerol 3-phosphate => Coenzyme A + LysoPA(20:2(11Z,14Z)/0:0); enzyme: Glycerol-3-phosphate acyltransferase (GPAM)

## References
PMID 16678169, PMID 21173190, PMID 22409430, PMID 18238778, PMID 16460752